Reactions with no subsystem in an organism or community that the file does not name
Subsystem of 4F10 (sirno/niche_expansion_data), a genome-scale metabolic model of an organism or community that the file does not name. It holds 18 reactions and 15 genes.

reaction | equation | compartment | EC | gene rule | PMID
ALCD3: Alcohol dehydrogenase (propanol) | Nicotinamide adenine dinucleotide + 1-Propanol ⇌ H+ + Nicotinamide adenine dinucleotide - reduced + Propanal | cytosol | 1.1.1.202 | SEED_fig_6666666_336700_peg_1076 | -
ASR2: Arsenate reductase (thioredoxin) | Arsenate + Reduced thioredoxin → Arsenite + H2O + Oxidized thioredoxin | cytosol | 1.20.4.4 | SEED_fig_6666666_336700_peg_1931 | -
CYSTS_2: Cystathionine b synthase | L-Homocysteine + L-Serine → H2O + L Cystathionine | cytosol | - | - | -
CYSTGL_1: Cystathionine g lyase | H2O + L Cystathionine → 2-Oxobutanoate + L-Cysteine + Ammonium | cytosol | - | SEED_fig_6666666_336700_peg_472 | -
Growth: Biomass reaction | 0.000215957 10-Formyltetrahydrofolate + 0.497466 L-Alanine + 0.000215957 S-Adenosyl-L-methionine + 0.286451 L-Arginine + 0.233442 L-Asparagine + 0.233442 L-Aspartate + 52.4155 ATP + 0.00504062 Calcium + 0.00504062 Chloride + 0.000557809 Coenzyme A + 9.68419e-05 Co2+ + 0.129292 CTP + 0.000686609 Cu2+ + 0.0886878 L-Cysteine + 0.0253397 DATP + 0.0261638 DCTP + 0.0261638 DGTP + 0.0253397 DTTP + 0.000215957 Flavin adenine dinucleotide oxidized + 0.00650293 Fe2+ + 0.00756142 Fe3+ + 0.254849 L-Glutamine + 0.254849 L-Glutamate + 0.59329 Glycine + 0.208303 GTP + 47.0666 H2O + 0.0917461 L-Histidine + 0.281354 L-Isoleucine + 0.189029 Potassium + 0.436303 L-Leucine + 0.332324 L-Lysine + 0.148832 L-Methionine + 0.00840103 Magnesium + 0.000215957 5,10-Methylenetetrahydrofolate + 0.000669178 Mn2+ + 9.68419e-05 Menaquinol 8 + 0.00177318 Nicotinamide adenine dinucleotide + 0.000432883 Nicotinamide adenine dinucleotide phosphate + 0.179414 L-Phenylalanine + 0.214074 L-Proline + 0.000215957 Pyridoxal 5'-phosphate + 0.000215957 Riboflavin + 0.208977 L-Serine + 0.004201 Sulfate + 0.000215957 5,6,7,8-Tetrahydrofolate + 0.000215957 Thiamine diphosphate + 0.245675 L-Threonine + 0.0550478 L-Tryptophan + 0.133541 L-Tyrosine + 0.0968419 Undecaprenyl-diphospho-N-acetylmuramoyl-(N-acetylglucosamine)-L-ala-D-glu-meso-2,6-diaminopimeloyl-D-ala-D-ala + 0.139553 UTP + 0.409798 L-Valine + 0.000330231 Zinc → 52.2462 ADP + 52.2462 H+ + 52.242 Phosphate + 0.749462 Diphosphate | cytosol | - | - | -
ECOAH5_2: 3 hydroxyacyl CoA dehydratase  3 hydroxydodecanoyl CoA | (S)-3-Hydroxydodecanoyl-CoA ⇌ H2O + Trans Dodec 2 enoyl CoA | cytosol | - | SEED_fig_6666666_336700_peg_1957 | -
FLDR: Flavodoxin reductase (NADPH) | H+ + Nicotinamide adenine dinucleotide phosphate - reduced + Flavodoxin (oxidized) - obsolete → Nicotinamide adenine dinucleotide phosphate + Flavodoxin (reduced) - obsolete | cytosol | 1.19.1.1, 1.19.1. | SEED_fig_6666666_336700_peg_2553 or SEED_fig_6666666_336700_peg_3236 or SEED_fig_6666666_336700_peg_3327 | -
HACD1_2: 3 hydroxyacyl CoA dehydrogenase  acetoacetyl CoA | Acetoacetyl-CoA + H+ + Nicotinamide adenine dinucleotide - reduced ⇌ Nicotinamide adenine dinucleotide + S 3 Hydroxybutyryl CoA | cytosol | - | SEED_fig_6666666_336700_peg_2138 | -
ECOAH1_2: 3 hydroxyacyl CoA dehydratase  3 hydroxybutanoyl CoA | S 3 Hydroxybutyryl CoA ⇌ Crotonoyl-CoA + H2O | cytosol | - | SEED_fig_6666666_336700_peg_1957 | -
KAT2: 3-ketoacyl-CoA thiolase | 3-Oxohexanoyl-CoA + Coenzyme A → Acetyl-CoA + Butanoyl-CoA | cytosol | 2.3.1.9 | SEED_fig_6666666_336700_peg_3635 | -
HMGCOASi: Hydroxymethylglutaryl CoA synthase (ir) | Acetoacetyl-CoA + Acetyl-CoA + H2O → Coenzyme A + H+ + Hydroxymethylglutaryl CoA C27H39N7O20P3S | cytosol | 2.3.3.10 | - | -
NIT1b_1: Nitrogenase | 16 ATP + 16 H2O + 4 Ferredoxin (reduced form 4:2) + Nitrogen → 16 ADP + 6 H+ + H2 + 2 Ammonium + 16 Phosphate + 4 Ferredoxin (oxidized form 4:2) | cytosol | - | SEED_fig_6666666_336700_peg_2068 | -
ECHH_0: ECHH 0 | H2 + 2 Ferredoxin (oxidized) 2[4Fe-4S] ⇌ 2 H+ + 2 Ferredoxin (reduced) 2[4Fe-4S] | cytosol | - | - | -
NOX: NADH oxidase | H+ + Nicotinamide adenine dinucleotide - reduced + O2 → Hydrogen peroxide + Nicotinamide adenine dinucleotide | cytosol | 1.6.3.3 | SEED_fig_6666666_336700_peg_3203 | -
PGK_1: Phosphoglycerate kinase | 3-Phospho-D-glyceroyl phosphate + ADP ⇌ 3-Phospho-D-glycerate + ATP | cytosol | - | SEED_fig_6666666_336700_peg_1037 | -
PGM_1: Phosphoglycerate mutase | 3-Phospho-D-glycerate ⇌ D-Glycerate 2-phosphate | cytosol | 5.4.2.12 | SEED_fig_6666666_336700_peg_290 | -
SDPTAi: Succinyldiaminopimelate transaminase | L-Glutamate + N-Succinyl-2-L-amino-6-oxoheptanedioate → 2-Oxoglutarate + N-Succinyl-LL-2,6-diaminoheptanedioate | cytosol | 2.6.1.17 | SEED_fig_6666666_336700_peg_2366 | -
XYLI2i: Xylose isomerase | D-Fructose → D-Glucose | cytosol | 5.3.1.5 | SEED_fig_6666666_336700_peg_3068 | -

Genes: SEED_fig_6666666_336700_peg_1076, SEED_fig_6666666_336700_peg_1931, SEED_fig_6666666_336700_peg_472, SEED_fig_6666666_336700_peg_1957, SEED_fig_6666666_336700_peg_2553, SEED_fig_6666666_336700_peg_3236, SEED_fig_6666666_336700_peg_3327, SEED_fig_6666666_336700_peg_2138, SEED_fig_6666666_336700_peg_3635, SEED_fig_6666666_336700_peg_2068, SEED_fig_6666666_336700_peg_3203, SEED_fig_6666666_336700_peg_1037, SEED_fig_6666666_336700_peg_290, SEED_fig_6666666_336700_peg_2366, SEED_fig_6666666_336700_peg_3068